A KEGG organism pathway
Organism: Streptococcus agalactiae 2603 (serotype V) (Prokaryotes > Bacteria > Bacilli > Streptococcus)
Genes are placed on KEGG's reference pathway by orthology. The organism may not use every step.

Reactions:
- Benzoyl phosphate => Benzoate. Benzoyl phosphate + H2O <=> Benzoate + Orthophosphate (R01421, EC 3.6.1.7). Catalysed by acylphosphatase: SAG1607.
- Benzamide => Benzoate. Benzamide + H2O <=> Benzoate + Ammonia (R05590, EC 3.5.1.4). Catalysed by amidase: SAG1611, SAG1474.

The pathway described above: Aminobenzoate degradation - Streptococcus agalactiae 2603 (serotype V)
KEGG pathway sag00627
Class: Metabolism > Xenobiotics biodegradation and metabolism
